De Novo Triacylglycerol Biosynthesis TG(18:2(9Z,12Z)/18:3(6Z,9Z,12Z)/20:4(8Z,11Z,14Z,17Z)) (SMP0075410, PW076426)

Organism: Bos taurus
Category: Metabolic

Reactions and transport:
1. NADH + Dihydroxyacetone phosphate + Hydrogen Ion => NAD + Glycerol 3-phosphate; enzyme: Glycerol-3-phosphate dehydrogenase [NAD(+)], cytoplasmic (GPD1)
2. Linoleoyl-CoA + Glycerol 3-phosphate => Coenzyme A + LPA(18:2(9Z,12Z)/0:0); enzyme: Dihydroxyacetone phosphate acyltransferase (GNPAT)
3. Transport: LPA(18:2(9Z,12Z)/0:0) [Mitochondrial Outer Membrane] => LPA(18:2(9Z,12Z)/0:0) [Endoplasmic Reticulum Membrane]
4. LPA(18:2(9Z,12Z)/0:0) + gamma-Linolenoyl-CoA => Coenzyme A + PA(18:2(9Z,12Z)/18:3(6Z,9Z,12Z)); enzyme: 1-acyl-sn-glycerol-3-phosphate acyltransferase alpha (AGPAT1)
5. PA(18:2(9Z,12Z)/18:3(6Z,9Z,12Z)) + Water => DG(18:2(9Z,12Z)/18:3(6Z,9Z,12Z)/0:0) + Phosphate; enzyme: Lipin 1 (LPIN1)
6. DG(18:2(9Z,12Z)/18:3(6Z,9Z,12Z)/0:0) + Eicosatetraenoyl-CoA => Coenzyme A + TG(18:2(9Z,12Z)/18:3(6Z,9Z,12Z)/20:4(8Z,11Z,14Z,17Z)); enzyme: Diacylglycerol O-acyltransferase 1 (DGAT1)

Linked pathways:
Glycolysis via Dihydroxyacetone phosphate

Proteins:
Glycerol-3-phosphate dehydrogenase [NAD(+)], cytoplasmic (GPD1, Q5EA88); Dihydroxyacetone phosphate acyltransferase (GNPAT, A4IF87); Lipin 1 (LPIN1, E1BPE8); Diacylglycerol O-acyltransferase 1 (DGAT1, Q8MK44); 1-acyl-sn-glycerol-3-phosphate acyltransferase alpha (AGPAT1, Q95JH2)

Metabolites:
Coenzyme A; DG(18:2(9Z,12Z)/18:3(6Z,9Z,12Z)/0:0); Dihydroxyacetone phosphate; Eicosatetraenoyl-CoA; Glycerol 3-phosphate; Hydrogen Ion; LPA(18:2(9Z,12Z)/0:0); Linoleoyl-CoA; NAD; NADH; PA(18:2(9Z,12Z)/18:3(6Z,9Z,12Z)); Phosphate; TG(18:2(9Z,12Z)/18:3(6Z,9Z,12Z)/20:4(8Z,11Z,14Z,17Z)); Water; gamma-Linolenoyl-CoA

Summary:
A triglyceride (TG, triacylglycerol, TAG, or triacylglyceride) is an ester derived from glycerol and three fatty acids. Triglycerides are the main constituents of body fat in humans and other animals, as well as vegetable fat. They are also present in the blood to enable the bidirectional transference of adipose fat and blood glucose from the liver, and are a major component of human skin oils (Wikipedia). De novo biosynthesis of triglycerides is also known as the phosphatidic acid pathway, and it is mainly associated with the liver and adipose tissue. All membrane-localized enzymes are coloured dark green in the image. First, dihydroxyacetone phosphate (or glycerone phosphate) from glycolysis is used by the cytosolic enzyme glycerol-3-phosphate dehydrogenase [NAD(+)] to synthesize sn-glycerol 3-phosphate. Second, the mitochondrial outer membrane enzyme glycerol-3-phosphate acyltransferase esterifies an acyl-group to the sn-1 position of sn-glycerol 3-phosphate to form 1-acyl-sn-glycerol 3-phosphate (lysophosphatidic acid or LPA). The next three steps are localized to the endoplasmic reticulum membrane. The enzyme 1-acyl-sn-glycerol-3-phosphate acyltransferase converts LPA into phosphatidic acid (1,2-diacyl-sn-glycerol 3-phosphate) by esterifying an acyl-group to the sn-2 position of the glycerol backbone. Next, magnesium-dependent phosphatidate phosphatase catalyzes the conversion of phosphatidic acid into diacylglycerol. Last, the enzyme diacylglycerol O-acyltransferase synthesizes triacylglycerol from diacylglycerol and a fatty acyl-CoA.